One subsystem of SGB_010 (petemeng/metagenomics-best-practices), a genome-scale metabolic model of an organism or community that the file does not name: 5 reactions and 1 gene.

1. alpha-D-Glucose 1-phosphate 1,6-phosphomutase, EC 5.4.2.2
   Glucose-1-phosphate <-> D-glucose-6-phosphate  (cytosol)
   Genes: SGB_010__k141_13350_10

2. D-Ribose 1,5-phosphomutase, EC 5.4.2.2
   Ribose 1-phosphate <-> ribose-5-phosphate  (cytosol)
   Genes: SGB_010__k141_13350_10

3. alpha-D-Hexose 1-phosphate 1,6-phosphomutase, EC 5.4.2.2
   alpha-D-Hexose 1-phosphate <-> alpha-D-Hexose 6-phosphate  (cytosol)
   Genes: SGB_010__k141_13350_10

4. alpha-D-glucose 1,6-phosphomutase, EC 5.4.2.2
   Glucose-1-phosphate <-> beta-D-Glucose 6-phosphate  (cytosol)
   Genes: SGB_010__k141_13350_10

5. D-Ribose 1,5-phosphomutase, EC 5.4.2.2
   Ribose 1-phosphate <-> alpha-D-Ribose 5-phosphate  (cytosol)
   Genes: SGB_010__k141_13350_10

Subsystem: starch degradation III